Glycolysis / Gluconeogenesis in Myxococcus xanthus (strain DK 1622)
Subsystem of Path2Models BMID000000140860, a genome-scale metabolic model of Myxococcus xanthus (strain DK 1622). It holds 40 reactions and 80 genes.
The model assigns no subsystems; reactions are grouped by the KEGG pathway of their KEGG reaction, so a group may be only a fragment of its pathway. Arrows are two-way because the pipeline did not curate directions.

1. D-fructose-1,6-bisphosphate D-glyceraldehyde-3-phosphate-lyase (glycerone-phosphate-forming) (MNXR2184_i), EC 4.1.2.13
   D-fructofuranose 1,6-bisphosphate(4-) <-> D-glyceraldehyde 3-phosphate + glycerone phosphate  (intracellular)
   Genes: MXAN_RS18160 [MXAN_3743] or MetaCyc_GIWU_3711_MONOMER

2. D-glyceraldehyde-3-phosphate:NAD+ oxidoreductase (phosphorylating) (MNXR2549_i), EC 1.2.1.12, 1.2.1.13, 1.2.1.59
   H(+) + NADH(2-) + 3-phosphonato-D-glyceroyl phosphate(4-) <-> D-glyceraldehyde 3-phosphate + NAD(+) + phosphate  (intracellular)
   Genes: gap [MXAN_2815] or MetaCyc_GIWU_2792_MONOMER

3. D-glyceraldehyde-3-phosphate aldose-ketose-isomerase (MNXR5115_i), EC 5.3.1.1
   glycerone phosphate <-> D-glyceraldehyde 3-phosphate  (intracellular)
   Genes: tpiA [MXAN_2817] or MetaCyc_GIWU_2794_MONOMER

4. D-glyceraldehyde-3-phosphate:NADP+ oxidoreductase (phosphorylating) (MNXR2550_i), EC 1.2.1.13, 1.2.1.59
   H(+) + 3-phosphonato-D-glyceroyl phosphate(4-) + NADPH <-> NADP(+) + D-glyceraldehyde 3-phosphate + phosphate  (intracellular)
   Genes: gap [MXAN_2815]

5. Acetaldehyde:NADP+ oxidoreductase (MNXR658_i), EC 1.2.1.3, 1.2.1.4, 1.2.1.5
   H2O + NADP(+) + acetaldehyde <-> 2 H(+) + acetate + NADPH  (intracellular)
   Genes: MXAN_RS03035 [MXAN_0625] or MXAN_RS03040 [MXAN_0626] or adh [MXAN_5040]

6. Acetaldehyde:NAD+ oxidoreductase (MNXR657_i), EC 1.17.1.4, 1.2.1.18, 1.2.1.19, 1.2.1.21, 1.2.1.22, 1.2.1.24, 1.2.1.28, 1.2.1.3, 1.2.1.31, 1.2.1.32, 1.2.1.36, 1.2.1.39, 1.2.1.41, 1.2.1.46, 1.2.1.47, 1.2.1.48, 1.2.1.5, 1.2.1.69, 1.2.1.8, 1.5.1.12
   H2O + acetaldehyde + NAD(+) <-> 2 H(+) + NADH(2-) + acetate  (intracellular)
   Genes: MXAN_RS03035 [MXAN_0625] or MXAN_RS03040 [MXAN_0626] or adh [MXAN_5040] or MetaCyc_GIWU_601_MONOMER or MetaCyc_GIWU_619_MONOMER or MetaCyc_GIWU_620_MONOMER or MetaCyc_GIWU_2304_MONOMER or MetaCyc_GIWU_2817_MONOMER or MetaCyc_GIWU_5004_MONOMER or MetaCyc_GIWU_6158_MONOMER or MetaCyc_GIWU_6923_MONOMER

7. Acetate:CoA ligase (AMP-forming) (MNXR453_i), EC 6.2.1.1
   diphosphate(3-) + AMP + acetyl-CoA(4-) <-> CoA + acetate + ATP  (intracellular)
   Genes: MXAN_RS04565 [MXAN_0949] or acs [MXAN_2570] or acs [MXAN_5856] or MetaCyc_GIWU_2547_MONOMER or MetaCyc_GIWU_5813_MONOMER

8. Acetate:CoA ligase (ADP-forming) (MNXR9724_i), EC 6.2.1.13
   CoA + acetate + ATP <-> acetyl-CoA(4-) + ADP + phosphate  (intracellular)
   Genes: MXAN_RS04565 [MXAN_0949] or acs [MXAN_2570] or acs [MXAN_5856]

9. acetyl-CoA:enzyme N6-(dihydrolipoyl)lysine S-acetyltransferase (MNXR15075_i), EC 2.3.1.12
   dihydrolipoylprotein + acetyl-CoA(4-) <-> CoA + [Dihydrolipoyllysine-residue acetyltransferase] S-acetyldihydrolipoyllysine  (intracellular)
   Genes: MXAN_RS12910 [MXAN_2668] or MXAN_RS20475 [MXAN_4217] or MXAN_RS01365 [MXAN_0278] or pdhA [MXAN_2666] or MXAN_RS12905 [MXAN_2667] or lpdA [MXAN_4219]

10. R03270 (MNXR59470_i), EC 1.2.4.1
   H(+) + [Dihydrolipoyllysine-residue acetyltransferase] S-acetyldihydrolipoyllysine + Thiamine diphosphate <-> 2-Hydroxyethyl-ThPP + Enzyme N6-(lipoyl)lysine  (intracellular)
   Genes: pdhA [MXAN_2666] or MXAN_RS12905 [MXAN_2667] or MXAN_RS01365 [MXAN_0278] or MXAN_RS12910 [MXAN_2668] or MXAN_RS20475 [MXAN_4217] or lpdA [MXAN_4219]

11. pyruvate:thiamin diphosphate acetaldehydetransferase (decarboxylating) (MNXR59103_i), EC 1.2.4.1, 2.2.1.6, 4.1.1.1
   H(+) + H(+) + pyruvate + Thiamine diphosphate <-> CO(2) + 2-Hydroxyethyl-ThPP  (intracellular)
   Genes: pdhA [MXAN_2666] or MXAN_RS12905 [MXAN_2667] or MXAN_RS13770 [MXAN_2843] or MXAN_RS01365 [MXAN_0278] or MXAN_RS12910 [MXAN_2668] or MXAN_RS20475 [MXAN_4217] or lpdA [MXAN_4219] or MetaCyc_GIWU_2643_MONOMER or MetaCyc_GIWU_2644_MONOMER

12. GTP:oxaloacetate carboxy-lyase (adding GTP;phosphoenolpyruvate-forming) (MNXR55831_i), EC 4.1.1.32
   H(+) + oxaloacetate + GTP <-> CO(2) + GDP(2-) + phosphoenolpyruvate  (intracellular)
   Genes: MXAN_RS06105 [MXAN_1264] or MXAN_RS22175 [MXAN_4571] or MetaCyc_GIWU_1251_MONOMER

13. ITP:oxaloacetate carboxy-lyase (adding ITP; phosphoenolpyruvate-forming) (MNXR57656_i), EC 4.1.1.32, 4.1.1.49
   H(+) + CO(2) + phosphoenolpyruvate + IDP <-> ITP(3-) + oxaloacetate  (intracellular)
   Genes: MXAN_RS06105 [MXAN_1264] or MXAN_RS22175 [MXAN_4571]

14. ATP:oxaloacetate carboxy-lyase (transphosphorylating;phosphoenolpyruvate-forming) (MNXR4383_i), EC 4.1.1.49
   CO(2) + ADP + phosphoenolpyruvate <-> ATP + oxaloacetate  (intracellular)
   Genes: MXAN_RS06105 [MXAN_1264] or MXAN_RS22175 [MXAN_4571]

15. pyruvate:ferredoxin 2-oxidoreductase (CoA-acetylating) (MNXR56605_i), EC 1.2.7.-, 1.2.7.1
   H(+) + CO(2) + reduced ferredoxin + acetyl-CoA(4-) <-> CoA + oxidized ferredoxin + pyruvate  (intracellular)
   Genes: MXAN_RS01365 [MXAN_0278] or pdhA [MXAN_2666] or MXAN_RS12905 [MXAN_2667] or MXAN_RS12910 [MXAN_2668] or MXAN_RS20475 [MXAN_4217] or lpdA [MXAN_4219]

16. ATP:pyruvate 2-O-phosphotransferase (MNXR4545_i), EC 2.7.1.40
   pyruvate + ATP <-> H(+) + ADP + phosphoenolpyruvate  (intracellular)
   Genes: pyk [MXAN_3514] or pyk [MXAN_6299] or ndk [MXAN_3543] or ppsA [MXAN_6800] or MetaCyc_GIWU_3483_MONOMER or MetaCyc_GIWU_6249_MONOMER

17. 2-phospho-D-glycerate hydro-lyase (phosphoenolpyruvate-forming) (MNXR1898_i), EC 4.2.1.11
   H2O + phosphoenolpyruvate <-> 2-phospho-D-glycerate  (intracellular)
   Genes: eno [MXAN_4451] or MetaCyc_GIWU_4415_MONOMER

18. 2-Phospho-D-glycerate 2,3-phosphomutase (MNXR4195_i), EC 5.4.2.1, 5.4.2.4
   3-phospho-D-glycerate <-> 2-phospho-D-glycerate  (intracellular)
   Genes: gpmI [MXAN_1236] or MXAN_RS12435 [MXAN_2572] or MXAN_RS26810 [MXAN_5529] or MXAN_RS27765 [MXAN_5728] or MXAN_RS29445 [MXAN_6070] or MetaCyc_GIWU_4745_MONOMER or MetaCyc_GIWU_5489_MONOMER or MetaCyc_GIWU_6026_MONOMER or MetaCyc_GIWU_1224_MONOMER

19. (S)-Lactate:NAD+ oxidoreductase (MNXR3215_i), EC 1.1.1.27
   H(+) + NADH(2-) + pyruvate <-> (S)-lactate + NAD(+)  (intracellular)
   Genes: MetaCyc_GIWU_3507_MONOMER

20. ethanol:NAD+ oxidoreductase (MNXR648_i), EC 1.1.1.1, 1.1.1.6, 1.1.1.71, 1.1.1.78
   H(+) + NADH(2-) + acetaldehyde <-> ethanol + NAD(+)  (intracellular)
   Genes: MXAN_RS02230 [MXAN_0456] or MXAN_RS34345 [MXAN_7094] or MetaCyc_GIWU_451_MONOMER or MetaCyc_GIWU_2857_MONOMER or MetaCyc_GIWU_5587_MONOMER

21. Ethanol:NADP+ oxidoreductase (MNXR649_i), EC 1.1.1.1, 1.1.1.184, 1.1.1.191, 1.1.1.2, 1.1.1.21, 1.1.1.215, 1.1.1.263, 1.1.1.265, 1.1.1.283, 1.1.1.71, 1.1.1.72, 1.1.1.79, 1.1.1.91
   H(+) + NADPH + acetaldehyde <-> ethanol + NADP(+)  (intracellular)
   Genes: MXAN_RS02230 [MXAN_0456] or MXAN_RS34345 [MXAN_7094]

22. ethanol:cytochrome c oxidoreductase (MNXR59803_i), EC 1.1.2.8
   2 H(+) + 2 ferrocytochrome c + acetaldehyde <-> 2 ferricytochrome c + ethanol  (intracellular)
   Genes: MXAN_RS02230 [MXAN_0456] or MXAN_RS34345 [MXAN_7094]

23. ethanol:cytochrome c oxidoreductase (MNXR61040_i), EC 1.1.2.7
   2 H(+) + 2 a reduced cytochrome cL + acetaldehyde <-> ethanol + 2 Cytochrome cL  (intracellular)
   Genes: MXAN_RS02230 [MXAN_0456] or MXAN_RS34345 [MXAN_7094]

24. enzyme N6-(dihydrolipoyl)lysine:NAD+ oxidoreductase (MNXR60456_i), EC 1.8.1.4
   H(+) + NADH(2-) + Enzyme N6-(lipoyl)lysine <-> dihydrolipoylprotein + NAD(+)  (intracellular)
   Genes: MXAN_RS01365 [MXAN_0278] or lpdA [MXAN_4219] or MXAN_RS29280 [MXAN_6035] or odhB [MXAN_6036] or MXAN_RS22140 [MXAN_4564] or MXAN_RS22145 [MXAN_4565] or pdhA [MXAN_2666] or MXAN_RS12905 [MXAN_2667] or MXAN_RS12910 [MXAN_2668] or MXAN_RS20475 [MXAN_4217]

25. ATP:D-fructose-6-phosphate 1-phosphotransferase (MNXR39694_i), EC 2.7.1.11
   H(+) + D-fructofuranose 1,6-bisphosphate(4-) + ADP <-> ATP + beta-D-fructofuranose 6-phosphate(2-)  (intracellular)
   Genes: MXAN_RS11465 [MXAN_2372] or MXAN_RS19530 [MXAN_4016] or MXAN_RS30870 [MXAN_6373] or glpX [MXAN_4455] or MetaCyc_GIWU_2350_MONOMER or MetaCyc_GIWU_3983_MONOMER or MetaCyc_GIWU_6322_MONOMER

26. D-Fructose-1,6-bisphosphate 1-phosphohydrolase (MNXR39683_i), EC 3.1.3.11
   H2O + D-fructofuranose 1,6-bisphosphate(4-) <-> beta-D-fructofuranose 6-phosphate(2-) + phosphate  (intracellular)
   Genes: glpX [MXAN_4455] or MXAN_RS11465 [MXAN_2372] or MXAN_RS19530 [MXAN_4016] or MXAN_RS30870 [MXAN_6373] or MetaCyc_GIWU_4419_MONOMER

27. alpha-D-Glucose 6-phosphate ketol-isomerase (MNXR35757_i), EC 5.3.1.9
   beta-D-fructofuranose 6-phosphate(2-) <-> alpha-D-glucose 6-phosphate(2-)  (intracellular)
   Genes: MXAN_RS33445 [MXAN_6908] or MetaCyc_GIWU_6845_MONOMER

28. alpha-D-Glucose 1-phosphate 1,6-phosphomutase (MNXR34277_i), EC 5.4.2.10, 5.4.2.2, 5.4.2.5, 5.4.2.6, 5.4.2.8
   alpha-D-glucose 6-phosphate(2-) <-> alpha-D-glucose 1-phosphate(2-)  (intracellular)
   Genes: pgm [MXAN_4888] or MXAN_RS31490 [MXAN_6499] or MetaCyc_GIWU_5674_MONOMER or MetaCyc_GIWU_4852_MONOMER or MetaCyc_GIWU_6447_MONOMER

29. alpha-D-Glucose 6-phosphate ketol-isomerase (MNXR6501_i), EC 5.1.3.15, 5.3.1.9
   alpha-D-glucose 6-phosphate(2-) <-> beta-D-glucose 6-phosphate(2-)  (intracellular)
   Genes: MXAN_RS33445 [MXAN_6908]

30. D-glucose-6-phosphate aldose-ketose-isomerase (MNXR31472_i), EC 5.3.1.9
   beta-D-fructofuranose 6-phosphate(2-) <-> beta-D-glucose 6-phosphate(2-)  (intracellular)
   Genes: MXAN_RS33445 [MXAN_6908] or MetaCyc_GIWU_6845_MONOMER

31. ATP:beta-D-glucose 6-phosphotransferase (MNXR5673_i), EC 2.7.1.1, 2.7.1.2
   H(+) + beta-D-glucose 6-phosphate(2-) + ADP <-> beta-D-glucose + ATP  (intracellular)
   Genes: MXAN_RS04995 [MXAN_1039] or MXAN_RS31480 [MXAN_6497] or MetaCyc_GIWU_1027_MONOMER or MetaCyc_GIWU_6445_MONOMER

32. Polyphosphate:D-glucose 6-phosphotransferase (MNXR14975_i), EC 2.7.1.63
   beta-D-glucose + an oligophosphate <-> an oligophosphate + beta-D-glucose 6-phosphate(2-)  (intracellular)
   Genes: MXAN_RS04995 [MXAN_1039] or MXAN_RS31480 [MXAN_6497]

33. Polyphosphate:D-glucose 6-phosphotransferase (MNXR14977_i), EC 2.7.1.63
   an oligophosphate + alpha-D-glucose <-> an oligophosphate + alpha-D-glucose 6-phosphate(2-)  (intracellular)
   Genes: MXAN_RS04995 [MXAN_1039] or MXAN_RS31480 [MXAN_6497]

34. ATP:alpha-D-glucose 6-phosphotransferase (MNXR14890_i), EC 2.7.1.1, 2.7.1.2
   H(+) + alpha-D-glucose 6-phosphate(2-) + ADP <-> ATP + alpha-D-glucose  (intracellular)
   Genes: MXAN_RS04995 [MXAN_1039] or MXAN_RS31480 [MXAN_6497]

35. alpha-D-Glucose 6-phosphate phosphohydrolase (MNXR14892_i), EC 3.1.3.9
   H2O + alpha-D-glucose 6-phosphate(2-) <-> phosphate + alpha-D-glucose  (intracellular)
   Genes: MXAN_RS04995 [MXAN_1039] or MXAN_RS31480 [MXAN_6497]

36. ADP:D-glucose 6-phosphotransferase (MNXR18584_i), EC 2.7.1.147
   H(+) + AMP + alpha-D-glucose 6-phosphate(2-) <-> ADP + alpha-D-glucose  (intracellular)
   Genes: MXAN_RS04995 [MXAN_1039] or MXAN_RS31480 [MXAN_6497]

37. D-glucose 1-epimerase (MNXR6549_i), EC 5.1.3.3
   beta-D-glucose <-> alpha-D-glucose  (intracellular)

38. ADP:D-glucose 6-phosphotransferase (MNXR18585_i), EC 2.7.1.147
   H(+) + AMP + beta-D-glucose 6-phosphate(2-) <-> beta-D-glucose + ADP  (intracellular)
   Genes: MXAN_RS04995 [MXAN_1039] or MXAN_RS31480 [MXAN_6497]

39. ADP:D-fructose-6-phosphate 1-phosphotransferase (MNXR39702_i), EC 2.7.1.146
   H(+) + AMP + D-fructofuranose 1,6-bisphosphate(4-) <-> ADP + beta-D-fructofuranose 6-phosphate(2-)  (intracellular)
   Genes: MXAN_RS11465 [MXAN_2372] or MXAN_RS19530 [MXAN_4016] or glpX [MXAN_4455] or MXAN_RS30870 [MXAN_6373]

40. ATP:3-phospho-D-glycerate 1-phosphotransferase (MNXR4189_i), EC 2.7.2.3
   3-phosphonato-D-glyceroyl phosphate(4-) + ADP <-> 3-phospho-D-glycerate + ATP  (intracellular)
   Genes: MXAN_RS13650 [MXAN_2816] or MetaCyc_GIWU_2793_MONOMER